GCA_900637515.1 (dienerlab/2026_strain_course): UDP-N-acetylmuramoyl-pentapeptide biosynthesis I (meso-diaminopimelate containing)
Organism: an organism or community that the file does not name
10 reactions and 8 genes.

- L-Glutamate <=> D-Glutamate in the cytosol. glutamate racemase (EC 5.1.1.3), encoded by LR134375_1_245.
- ATP + D-Glutamate + UDP-N-acetylmuramoyl-L-alanine => Phosphate + H+ + ADP + UDP-N-acetylmuramoyl-L-alanyl-D-glutamate in the cytosol. UDP-N-acetylmuramoyl-L-alanine:D-glutamate ligase(ADP-forming) (EC 6.3.2.9), encoded by LR134375_1_745.
- ATP + meso-2,6-Diaminopimelate + UDP-N-acetylmuramoyl-L-alanyl-D-glutamate => Phosphate + H+ + ADP + UDP-N-acetylmuramoyl-L-alanyl-D-gamma-glutamyl-meso-2-6-diaminopimelate in the cytosol. UDP-N-acetylmuramoyl-L-alanyl-D-glutamate:(L)-meso-2,6-diaminoheptanedioate gamma-ligase (ADP-forming) (EC 6.3.2.13), encoded by LR134375_1_742.
- ATP + Ala-Ala + UDP-N-acetylmuramoyl-L-alanyl-D-gamma-glutamyl-meso-2-6-diaminopimelate => Phosphate + H+ + ADP + UDP-N-acetylmuramoyl-L-alanyl-D-glutamyl-6-carboxy-L-lysyl-D-alanyl- D-alanine in the cytosol. UDP-N-acetylmuramoyl-L-alanyl-D-glutamyl-meso-2,6-diaminoheptanedioate:D-alanyl-D-alanine ligase(ADP-forming) (EC 6.3.2.10), encoded by LR134375_1_743.
- Phosphoenolpyruvate + UDP-N-acetylglucosamine => Phosphate + UDP-N-acetylglucosamine enolpyruvate in the cytosol. Phosphoenolpyruvate:UDP-N-acetyl-D-glucosamine 1-carboxyvinyl-transferase (EC 2.5.1.7), encoded by LR134375_1_1372.
- H+ + NADH + UDP-N-acetylglucosamine enolpyruvate => NAD + UDP-MurNAc in the cytosol. UDP-N-acetylmuramate:NADP+ oxidoreductase (EC 1.3.1.98), encoded by LR134375_1_471.
- ATP + L-Alanine + UDP-MurNAc => Phosphate + H+ + ADP + UDP-N-acetylmuramoyl-L-alanine in the cytosol. UDP-N-acetylmuramate:L-alanine ligase (ADP-forming) (EC 6.3.2.8), encoded by LR134375_1_747.
- H+ + NADPH + UDP-N-acetylglucosamine enolpyruvate => NADP + UDP-MurNAc in the cytosol. UDP-N-acetylmuramate:NADP+ oxidoreductase (EC 1.3.1.98), encoded by LR134375_1_471.
- ATP + 2 D-Alanine => Phosphate + H+ + ADP + Ala-Ala in the cytosol. D-AlanineD-Alanine ligase (ADP-forming) (EC 6.3.2.4), encoded by LR134375_1_748.
- ATP + Ala-Ala + UDP-N-acetylmuramoyl-L-alanyl-D-glutamyl-L-lysine => Phosphate + H+ + ADP + UDP-N-acetylmuramoyl-L-alanyl-D-glutamyl-L-lysyl-D-alanyl-D-alanine in the cytosol. UDP-N-acetylmuramoyl-L-alanyl-D-glutamyl-L-lysine:alanyl-D-alanine ligase (ADP-forming) (EC 6.3.2.10), encoded by LR134375_1_743.